Lactobacillus delbrueckii subsp. lactis strain CNRZ327 (Tjmoutinho/Lactobacillus): genome-scale metabolic model of Lactobacillus delbrueckii subsp. lactis
File 29397.12.xml in the GitHub repository Tjmoutinho/Lactobacillus.

The model has 1035 reactions, 1118 metabolites and 453 genes. Metabolites by compartment: cytosol 1024, extracellular 94.
The model file names no subsystems; reactions are grouped by the subsystem or pathway that their identifiers have in BiGG, VMH, KEGG or MetaCyc, so a group may be only a fragment of its pathway.

Subsystems (reactions, genes):
- Reactions with no subsystem: 312, 184
- Transport: 95, 64
- Exchange and demand reactions: 95, 0
- Purine metabolism: 48, 34
- Pyrimidine metabolism: 40, 37
- Glycolysis / Gluconeogenesis: 19, 21
- Fatty acid biosynthesis: 19, 5
- Glycine, serine and threonine metabolism: 18, 17
- Porphyrin and chlorophyll metabolism: 16, 2
- Cysteine and methionine metabolism: 14, 12
- Galactose metabolism: 13, 16
- Arginine and proline metabolism: 13, 10
- Folate biosynthesis: 12, 7
- Amino sugar and nucleotide sugar metabolism: 12, 10
- Alanine, aspartate and glutamate metabolism: 11, 9
- Pentose phosphate pathway: 11, 10
- Pantothenate and CoA biosynthesis: 10, 5
- Nicotinate and nicotinamide metabolism: 10, 8
- One carbon pool by folate: 10, 6
- Glycerophospholipid metabolism: 9, 12
- Terpenoid backbone biosynthesis: 9, 8
- Starch and sucrose metabolism: 8, 9
- Riboflavin metabolism: 8, 5
- Pyruvate metabolism: 8, 12
- Peptidoglycan biosynthesis: 7, 5
- Lysine biosynthesis: 7, 5
- Vitamin B6 metabolism: 7, 5
- Fructose and mannose metabolism: 7, 8
- Pentose and glucuronate interconversions: 7, 7
- Naphthalene degradation: 7, 3
- Propanoate metabolism: 6, 6
- Primary bile acid biosynthesis: 6, 3
- Fatty acid elongation: 6, 1
- Anthocyanin biosynthesis: 6, 1
- Histidine metabolism: 6, 7
- Ubiquinone and other terpenoid-quinone biosynthesis: 6, 0
- Tryptophan metabolism: 5, 2
- Phenylalanine, tyrosine and tryptophan biosynthesis: 5, 6
- Atrazine degradation: 4, 3
- Retinol metabolism: 4, 3
- Glyoxylate and dicarboxylate metabolism: 4, 3
- Valine, leucine and isoleucine degradation: 4, 2
- Thiamine metabolism: 4, 4
- Tyrosine metabolism: 4, 5
- Sphingolipid metabolism: 3, 2
- Geraniol degradation: 3, 1
- Chloroalkane and chloroalkene degradation: 3, 3
- Drug metabolism - cytochrome P450: 3, 2
- Glutathione metabolism: 3, 3
- Benzoate degradation: 3, 2
- D-Glutamine and D-glutamate metabolism: 3, 3
- Limonene and pinene degradation: 2, 1
- Methane metabolism: 2, 5
- beta-Alanine metabolism: 2, 2
- Taurine and hypotaurine metabolism: 2, 2
- Phenylalanine metabolism: 2, 3
- Fatty Acid Degradation: 2, 3
- Steroid biosynthesis: 2, 1
- Carbon fixation in photosynthetic organisms: 2, 2
- Ether lipid metabolism: 2, 1
- superpathway of chorismate metabolism: 2, 1
- Polycyclic aromatic hydrocarbon degradation: 2, 1
- Lysine degradation: 2, 1
- Butanoate metabolism: 2, 2
- Streptomycin biosynthesis: 2, 3
- D-Alanine metabolism: 2, 2
- Carotenoid biosynthesis: 2, 3
- Glycerolipid metabolism: 2, 3
- Glycosphingolipid biosynthesis - ganglio series: 2, 2
- Zeatin biosynthesis: 2, 1
- long-chain fatty acid activation: 2, 1
- Drug metabolism - other enzymes: 2, 2
- glycine betaine biosynthesis IV (from glycine): 2, 0
- S-adenosyl-L-methionine cycle I: 1, 1
- homospermidine biosynthesis: 1, 1
- (aminomethyl)phosphonate degradation: 1, 1
- Tropane, piperidine and pyridine alkaloid biosynthesis: 1, 1
- Phosphonate and phosphinate metabolism: 1, 1
- pyruvate fermentation to opines: 1, 1
- poly(ribitol phosphate) wall teichoic acid biosynthesis I (B. subtilis): 1, 1
- fructan biosynthesis: 1, 1
- glycerol degradation I: 1, 1
- citrate lyase activation: 1, 1
- Inositol phosphate metabolism: 1, 1
- Clavulanic acid biosynthesis: 1, 1
- Synthesis and degradation of ketone bodies: 1, 1
- Flavone and flavonol biosynthesis: 1, 1
- rubber biosynthesis: 1, 1
- Nitrogen metabolism: 1, 1
- sophoraflavanone G biosynthesis: 1, 1
- heterolactic fermentation: 1, 1
- ATP biosynthesis: 1, 5
- Citrate cycle (TCA cycle): 1, 1
- Lipopolysaccharide biosynthesis: 1, 1
- superpathway of methylglyoxal degradation: 1, 4
- dibenzothiophene desulfurization: 1, 1
- lactose degradation II: 1, 1
- Cyanoamino acid metabolism: 1, 1
- Metabolism of xenobiotics by cytochrome P450: 1, 2
- Ascorbate and aldarate metabolism: 1, 1
- L-methionine salvage from L-homocysteine: 1, 1
- vicianin bioactivation: 1, 2
- L-lysine biosynthesis V: 1, 1
- C5-Branched dibasic acid metabolism: 1, 1
- sedoheptulose bisphosphate bypass: 1, 4
- pentose phosphate pathway (oxidative branch) I: 1, 1
- 2'-deoxymugineic acid phytosiderophore biosynthesis: 1, 1
- superpathway of pentose and pentitol degradation: 1, 2
- L-isoleucine degradation I: 1, 0
- enterobacterial common antigen biosynthesis: 1, 0
- L-leucine degradation I: 1, 0

Biomass reaction GramPositiveBiomass auto biomass: 41.2914 ATP + 0.00793966 NAD + 0.00793966 NADP + 0.00793966 CoA + 0.00793966 FAD + 0.00793966 Pyridoxal phosphate + 0.00793966 S-Adenosyl-L-methionine + 0.261005 L-Glutamate + 0.00793966 Heme + 0.00793966 Mn2+ + 0.409331 Glycine + 0.00793966 Zn2+ + 0.267561 L-Alanine + 0.0424026 GTP + 0.323695 L-Lysine + 0.148326 L-Aspartate + 0.00793966 GSH + 0.00793966 Sulfate + 0.193398 L-Arginine + 0.0261242 CTP + 0.261005 L-Glutamine + 0.216753 L-Serine + 0.00793966 TPP + 0.00793966 Cu2+ + 0.113498 L-Methionine + 0.0282247 UTP + 0.00793966 Ca2+ + 0.0544956 L-Tryptophan + 0.176189 L-Phenylalanine + 41.257 H+ + 0.11104 L-Tyrosine + 0.056954 L-Cysteine + 0.00793966 Tetrahydrofolate + 0.00793966 Cl- + 0.34746 L-Leucine + 0.0145499 dATP + 0.00793966 Putrescine + 0.0819482 L-Histidine + 0.161028 L-Proline + 0.148326 L-Asparagine + 0.00793966 Co2+ + 0.307716 L-Valine + 0.186842 L-Threonine + 0.00793966 Calomide + 0.00793966 10-Formyltetrahydrofolate + 0.00793966 K+ + 0.00793966 Riboflavin + 0.0123247 dGTP + 0.00793966 Mg + 0.00793966 Spermidine + 0.270429 L-Isoleucine + 0.00793966 5-Methyltetrahydrofolate + 0.0123247 dCTP + 0.0145499 TTP + 0.00793966 Siroheme + 0.00180606 Bactoprenyl diphosphate + 0.00793966 Fe2+ + 0.00793966 fe3 + 0.00180606 tcam + 0.00793966 ACP + 0.00793966 2-Demethylmenaquinone 8 + 0.00793966 Menaquinone 8 + 0.00858713 phosphatidylethanolamine dioctadecanoyl + 0.00858713 Phosphatidylglycerol dioctadecanoyl + 0.00793966 Ubiquinone-8 + 0.00180606 Peptidoglycan polymer (n subunits) + 0.00180606 glycerol teichoic acid (n=45), linked, unsubstituted + 0.00180606 glycerol teichoic acid (n=45), linked, D-ala substituted + 0.00180606 glycerol teichoic acid (n=45), linked, glucose substituted + 0.00858713 Diisoheptadecanoylphosphatidylethanolamine + 0.00858713 Dianteisoheptadecanoylphosphatidylethanolamine + 0.00858713 Diisoheptadecanoylphosphatidylglycerol + 0.00858713 Dianteisoheptadecanoylphosphatidylglycerol + 0.00180606 Stearoyllipoteichoic acid (n=24), linked, unsubstituted + 0.00180606 Isoheptadecanoyllipoteichoic acid (n=24), linked, unsubstituted + 0.00180606 Anteisoheptadecanoyllipoteichoic acid (n=24), linked, unsubstituted + 0.00180606 Stearoyllipoteichoic acid (n=24), linked, glucose substituted + 0.00180606 Isoheptadecanoyllipoteichoic acid (n=24), linked, glucose substituted + 0.00180606 Anteisoheptadecanoyllipoteichoic acid (n=24), linked, glucose substituted + 0.00180606 Stearoyllipoteichoic acid (n=24), linked, N-acetyl-D-glucosamine + 0.00180606 Isoheptadecanoyllipoteichoic acid (n=24), linked, N-acetyl-D-glucosamine + 0.00180606 Anteisoheptadecanoyllipoteichoic acid (n=24), linked, N-acetyl-D-glucosamine + 0.00180606 Stearoyllipoteichoic acid (n=24), linked, D-alanine substituted + 0.00180606 Isoheptadecanoyllipoteichoic acid (n=24), linked, D-alanine substituted + 0.00180606 Anteisoheptadecanoyllipoteichoic acid (n=24), linked, D-alanine substituted + 0.00858713 Stearoylcardiolipin (B. subtilis) + 0.00858713 Isoheptadecanoylcardiolipin (B. subtilis) + 0.00858713 Anteisoheptadecanoylcardiolipin (B. subtilis) + Protein biosynthesis + DNA replication + RNA transcription => 45.354 H2O + 41.257 ADP + 41.2491 Phosphate + 0.184895 PPi + 0.00793966 Dimethylbenzimidazole + 0.00793966 Cobinamide + Biomass + 0.00793966 apo-ACP + 0.00722423 Peptidoglycan polymer (n-1 subunits)